One subsystem of Path2Models BMID000000140284, a genome-scale metabolic model of Brevundimonas subvibrioides (strain ATCC 15264 / DSM 4735 / LMG 14903 / NBRC 16000 / CB 81): 23 reactions and 43 genes.
The model assigns no subsystems; reactions are grouped by the KEGG pathway of their KEGG reaction, so a group may be only a fragment of its pathway. Arrows are two-way because the pipeline did not curate directions.

1. (S)-3-Hydroxybutanoyl-CoA hydro-lyase, EC 4.2.1.-, 4.2.1.116, 4.2.1.17, 4.2.1.55
   H2O + crotonoyl-CoA(4-) <=> (S)-3-hydroxybutanoyl-CoA(4-)  (intracellular)
   Genes: Bresu_0610 or Bresu_1876 or MetaCyc_GHJJ_1598_MONOMER or MetaCyc_GHJJ_1786_MONOMER or MetaCyc_GHJJ_1901_MONOMER or MetaCyc_GHJJ_2052_MONOMER or MetaCyc_GHJJ_2460_MONOMER or MetaCyc_GHJJ_2692_MONOMER or MetaCyc_GHJJ_3393_MONOMER
   KEGG R03026

2. (S)-3-Hydroxybutanoyl-CoA:NADP+ oxidoreductase, EC 1.1.1.157, 1.1.1.35
   H(+) + acetoacetyl-CoA(4-) + NADPH <=> (S)-3-hydroxybutanoyl-CoA(4-) + NADP(+)  (intracellular)
   Genes: Bresu_0266 or Bresu_0610
   KEGG R01976

3. 4-hydroxybenzoate,NADPH:oxygen oxidoreductase (3-hydroxylating), EC 1.14.13.2, 1.14.13.33
   H2O + 3,4-dihydroxybenzoate + NADP(+) <=> H(+) + 4-hydroxybenzoate + dioxygen + NADPH  (intracellular)
   Genes: Bresu_2414 or MetaCyc_GHJJ_2449_MONOMER
   KEGG R01298

4. 4-hydroxybenzoate,NADH:oxygen oxidoreductase (3-hydroxylating), EC 1.14.13.33
   H2O + 3,4-dihydroxybenzoate + NAD(+) <=> H(+) + NADH(2-) + 4-hydroxybenzoate + dioxygen  (intracellular)
   Genes: Bresu_2414
   KEGG R01296

5. benzene,NADH:oxygene 1,2-oxidoreductase, EC 1.14.12.3
   H(+) + NADH(2-) + benzene + dioxygen <=> cis-1,2-dihydrobenzene-1,2-diol + NAD(+)  (intracellular)
   Genes: Bresu_1559
   KEGG R03543

6. 2-hydroxy-2-hydropyrone-4,6-dicarboxylate:NAD+ 6-oxidoreductase, EC 1.1.1.312, 1.2.1.45
   H(+) + NADH(2-) + 2-oxo-2H-pyran-4,6-dicarboxylate <=> 4-carboxy-2-hydroxymuconate semialdehyde hemiacetal + NAD(+)  (intracellular)
   Genes: Bresu_2113
   KEGG R04278

7. 4-carboxy-2-hydroxymuconate semialdehyde hemiacetal:NADP+ 2-oxidoreductase, EC 1.1.1.312, 1.2.1.45
   H(+) + 2-oxo-2H-pyran-4,6-dicarboxylate + NADPH <=> 4-carboxy-2-hydroxymuconate semialdehyde hemiacetal + NADP(+)  (intracellular)
   Genes: Bresu_2113 or MetaCyc_GHJJ_2144_MONOMER
   KEGG R04279

8. 2-Hydroxy-2-hydropyrone-4,6-dicarboxylate lyase (decyclizing), EC 5.5.1.1
   4-carboxy-2-hydroxymuconate semialdehyde hemiacetal <=> 4-Carboxy-2-hydroxymuconate semialdehyde  (intracellular)
   Genes: Bresu_2113
   KEGG R04489

9. Protocatechuate:oxygen 4,5-oxidoreductase (decyclizing), EC 1.13.11.8
   H(+) + 4-Carboxy-2-hydroxymuconate semialdehyde <=> 3,4-dihydroxybenzoate + dioxygen  (intracellular)
   Genes: Bresu_2114 or Bresu_2115 or MetaCyc_GHJJ_2146_MONOMER
   KEGG R01632

10. Protocatechuate:oxygen 3,4-oxidoreductase (decyclizing), EC 1.13.11.3
   2 H(+) + 3-carboxy-cis,cis-muconate(3-) <=> 3,4-dihydroxybenzoate + dioxygen  (intracellular)
   KEGG R01631

11. 2-Hydroxymuconate semialdehyde:NAD+ 6-oxidoreductase, EC 1.2.1.-, 1.2.1.32, 1.2.1.85
   2-Hydroxymuconate semialdehyde + H2O + NAD(+) <=> H(+) + NADH(2-) + (3E)-2-oxohex-3-enedioate  (intracellular)
   Genes: MetaCyc_GHJJ_2038_MONOMER
   KEGG R02762

12. 4-Oxalocrotonate carboxy-lyase, EC 4.1.1.77
   H(+) + (3E)-2-oxohex-3-enedioate <=> CO(2) + 2-Hydroxy-2,4-pentadienoate  (intracellular)
   KEGG R02602

13. R02601, EC 4.2.1.-, 4.2.1.80
   H2O + 2-Hydroxy-2,4-pentadienoate <=> 4-hydroxy-2-oxopentanoate  (intracellular)
   Genes: Bresu_3164
   KEGG R02601

14. 4-Carboxymuconolactone carboxy-lyase, EC 4.1.1.44
   H(+) + 2-(carboxylatomethyl)-5-oxo-2,5-dihydro-2-furoate(2-) <=> CO(2) + 5-oxo-4,5-dihydro-2-furylacetate  (intracellular)
   Genes: Bresu_1718 or MetaCyc_GHJJ_1739_MONOMER or MetaCyc_GHJJ_1847_MONOMER
   KEGG R03470

15. 4-carboxymethylbut-3-en-4-olide enol-lactonohydrolase, EC 3.1.1.24
   H2O + 5-oxo-4,5-dihydro-2-furylacetate <=> H(+) + 3-oxoadipate  (intracellular)
   KEGG R02991

16. acetaldehyde:NAD+ oxidoreductase (CoA-acetylating), EC 1.2.1.10
   H(+) + NADH(2-) + acetyl-CoA(4-) <=> CoA + acetaldehyde + NAD(+)  (intracellular)
   Genes: MetaCyc_GHJJ_168_MONOMER or MetaCyc_GHJJ_335_MONOMER or MetaCyc_GHJJ_908_MONOMER or MetaCyc_GHJJ_2038_MONOMER or MetaCyc_GHJJ_2080_MONOMER or MetaCyc_GHJJ_2163_MONOMER or MetaCyc_GHJJ_2461_MONOMER or MetaCyc_GHJJ_3001_MONOMER
   KEGG R00228

17. Acetyl-CoA:acetyl-CoA C-acetyltransferase, EC 2.3.1.16, 2.3.1.9
   CoA + acetoacetyl-CoA(4-) <=> 2 acetyl-CoA(4-)  (intracellular)
   Genes: Bresu_0609 or Bresu_0761 or Bresu_1439 or Bresu_2043 or Bresu_3227
   KEGG R00238

18. 4-carboxy-4-hydroxy-2-oxoadipate oxaloacetate-lyase (pyruvate-forming), EC 4.1.3.17, 4.1.3.-
   pyruvate + oxaloacetate <=> 2-hydroxy-4-oxobutane-1,2,4-tricarboxylate  (intracellular)
   Genes: Bresu_2119 or MetaCyc_GHJJ_2150_MONOMER
   KEGG R00350

19. R04399, EC 4.2.1.-, 4.2.1.83
   (1E)-4-oxobut-1-ene-1,2,4-tricarboxylate + H2O <=> 2-hydroxy-4-oxobutane-1,2,4-tricarboxylate  (intracellular)
   Genes: Bresu_2116 or MetaCyc_GHJJ_2147_MONOMER
   KEGG R04399, R04478

20. 4-hydroxy-4-methyl-2-oxoglutarate pyruvate-lyase (pyruvate-forming), EC 4.1.3.17
   2 pyruvate <=> 4-hydroxy-4-methyl-2-oxoglutarate(2-)  (intracellular)
   Genes: Bresu_2119 or MetaCyc_GHJJ_2150_MONOMER
   KEGG R00008

21. 2-Carboxy-2,5-dihydro-5-oxofuran-2-acetate lyase (decyclizing), EC 5.5.1.2
   H(+) + 3-carboxy-cis,cis-muconate(3-) <=> 2-(carboxylatomethyl)-5-oxo-2,5-dihydro-2-furoate(2-)  (intracellular)
   Genes: MetaCyc_GHJJ_1332_MONOMER
   KEGG R03307

22. R07839, EC 5.3.3.16
   (1E)-4-oxobut-1-ene-1,2,4-tricarboxylate <=> (1E)-4-oxobut-1-ene-1,2,4-tricarboxylate  (intracellular)
   Genes: Bresu_2120
   KEGG R07839

23. 2-pyrone-4,6-dicarboxylate lactonohydrolase, EC 3.1.1.57
   H(+) + (1E)-4-oxobut-1-ene-1,2,4-tricarboxylate <=> 2-oxo-2H-pyran-4,6-dicarboxylate + H2O  (intracellular)
   Genes: Bresu_2121 or MetaCyc_GHJJ_2152_MONOMER
   KEGG R04277

Genes: Bresu_0610, Bresu_1876, MetaCyc_GHJJ_1598_MONOMER, MetaCyc_GHJJ_1786_MONOMER, MetaCyc_GHJJ_1901_MONOMER, MetaCyc_GHJJ_2052_MONOMER, MetaCyc_GHJJ_2460_MONOMER, MetaCyc_GHJJ_2692_MONOMER, MetaCyc_GHJJ_3393_MONOMER, Bresu_0609, Bresu_0761, Bresu_1439, Bresu_2043, Bresu_3227, Bresu_3164, Bresu_1559, Bresu_2414, MetaCyc_GHJJ_2449_MONOMER, Bresu_2114, Bresu_2115, MetaCyc_GHJJ_2146_MONOMER, Bresu_2116, MetaCyc_GHJJ_2147_MONOMER, Bresu_2120, Bresu_2121, MetaCyc_GHJJ_2152_MONOMER, Bresu_2113, MetaCyc_GHJJ_2144_MONOMER, Bresu_2119, MetaCyc_GHJJ_2150_MONOMER, Bresu_1718, MetaCyc_GHJJ_1739_MONOMER, MetaCyc_GHJJ_1847_MONOMER, Bresu_0266, MetaCyc_GHJJ_1332_MONOMER, MetaCyc_GHJJ_2038_MONOMER, MetaCyc_GHJJ_168_MONOMER, MetaCyc_GHJJ_335_MONOMER, MetaCyc_GHJJ_908_MONOMER, MetaCyc_GHJJ_2080_MONOMER, MetaCyc_GHJJ_2163_MONOMER, MetaCyc_GHJJ_2461_MONOMER, MetaCyc_GHJJ_3001_MONOMER

Subsystem: Benzoate degradation